KBase model GCF_000015405.1: Carbon fixation in photosynthetic organisms
Organism: Mycobacterium sp. KMS
3 reactions and 4 genes.
The model file names no subsystems; reactions are grouped by the subsystem or pathway that their identifiers have in BiGG, VMH, KEGG or MetaCyc, so a group may be only a fragment of its pathway.

- Sedoheptulose 1,7-bisphosphate ⇌ Glycerone-phosphate + D-Erythrose4-phosphate in the cytosol. Sedoheptulose 1,7-bisphosphate D-glyceraldehyde-3-phosphate-lyase (EC 4.1.2.-, 4.1.2.13), encoded by MKMS_RS02570 or MKMS_RS13675.
- D-fructose-6-phosphate + Glyceraldehyde3-phosphate ⇌ D-Xylulose5-phosphate + D-Erythrose4-phosphate in the cytosol. D-Fructose 6-phosphate:D-glyceraldehyde-3-phosphate glycolaldehyde transferase (EC 2.2.1.1), encoded by MKMS_RS12240.
- Phosphate + D-fructose-6-phosphate → H2O + Acetylphosphate + D-Erythrose4-phosphate in the cytosol. D-fructose-6-phosphate D-erythrose-4-phosphate-lyase (adding phosphate; acetyl-phosphate-forming) (EC 4.1.2.22), encoded by MKMS_RS14120.

Genes: MKMS_RS02570, MKMS_RS13675, MKMS_RS14120, MKMS_RS12240